De Novo Triacylglycerol Biosynthesis TG(22:2(13Z,16Z)/18:0/22:2(13Z,16Z)) (SMP0025002, PW025877)

Organism: Homo sapiens
Category: Metabolic

Steps:
1. NADH + Dihydroxyacetone phosphate + Hydrogen Ion => NAD + Glycerol 3-phosphate; catalysed by Glycerol-3-phosphate dehydrogenase [NAD(+)], cytoplasmic (GPD1)
2. Docosadienoyl-CoA + Glycerol 3-phosphate => Coenzyme A + LPA(22:2(13Z,16Z)/0:0); catalysed by Glycerol-3-phosphate acyltransferase 1, mitochondrial (GPAM)
3. Stearoyl-CoA + LPA(22:2(13Z,16Z)/0:0) => Coenzyme A + PA(22:2(13Z,16Z)/18:0); catalysed by 1-acyl-sn-glycerol-3-phosphate acyltransferase alpha (AGPAT1)
4. Water + PA(22:2(13Z,16Z)/18:0) => Phosphate + DG(22:2(13Z,16Z)/18:0/0:0); catalysed by Phosphatidate phosphatase LPIN1 (LPIN1)
5. Docosadienoyl-CoA + DG(22:2(13Z,16Z)/18:0/0:0) => Coenzyme A + TG(22:2(13Z,16Z)/18:0/22:2(13Z,16Z)); catalysed by Diacylglycerol O-acyltransferase 1 (DGAT1)

Linked pathways:
Glycolysis via Dihydroxyacetone phosphate

Proteins:
Glycerol-3-phosphate acyltransferase 1, mitochondrial (GPAM, Q9HCL2); Glycerol-3-phosphate dehydrogenase [NAD(+)], cytoplasmic (GPD1, P21695); 1-acyl-sn-glycerol-3-phosphate acyltransferase alpha (AGPAT1, Q99943); Diacylglycerol O-acyltransferase 1 (DGAT1, O75907); Phosphatidate phosphatase LPIN1 (LPIN1, Q14693)

Metabolites:
Coenzyme A; DG(22:2(13Z,16Z)/18:0/0:0); Dihydroxyacetone phosphate; Docosadienoyl-CoA; Glycerol 3-phosphate; Hydrogen Ion; LPA(22:2(13Z,16Z)/0:0); NAD; NADH; PA(22:2(13Z,16Z)/18:0); Phosphate; Stearoyl-CoA; TG(22:2(13Z,16Z)/18:0/22:2(13Z,16Z)); Water

Description:
A triglyceride (TG, triacylglycerol, TAG, or triacylglyceride) is an ester derived from glycerol and three fatty acids. Triglycerides are the main constituents of body fat in humans and other animals, as well as vegetable fat. They are also present in the blood to enable the bidirectional transference of adipose fat and blood glucose from the liver, and are a major component of human skin oils. (Wikipedia) De novo biosynthesis of triglycerides is also known as the phosphatidic acid pathway, and it is mainly associated with the liver and adipose tissue. All membrane-localized enzymes are coloured dark green in the image. First, dihydroxyacetone phosphate (or glycerone phosphate) from glycolysis is used by the cytosolic enzyme glycerol-3-phosphate dehydrogenase [NAD(+)] to synthesize sn-glycerol 3-phosphate. Second, the mitochondrial outer membrane enzyme glycerol-3-phosphate acyltransferase esterifies an acyl-group to the sn-1 position of sn-glycerol 3-phosphate to form 1-acyl-sn-glycerol 3-phosphate (lysophosphatidic acid or LPA). The next three steps are localized to the endoplasmic reticulum membrane. The enzyme 1-acyl-sn-glycerol-3-phosphate acyltransferase converts LPA into phosphatidic acid (1,2-diacyl-sn-glycerol 3-phosphate) by esterifying an acyl-group to the sn-2 position of the glycerol backbone. Next, magnesium-dependent phosphatidate phosphatase catalyzes the conversion of phosphatidic acid into diacylglycerol. Last, the enzyme diacylglycerol O-acyltransferase synthesizes triacylglycerol from diacylglycerol and a fatty acyl-CoA.

References:
PMID 18238778, PMID 21873652, PMID 16214399, PMID 8944226, PMID 24549054, PMID 7772607, PMID 14702039, PMID 17974005